A KEGG organism pathway
Organism: Bifidobacterium longum subsp. infantis ATCC 15697 (Tokyo) (Prokaryotes > Bacteria > Actinomycetota > Bifidobacterium)
Genes are placed on KEGG's reference pathway by orthology. The organism may not use every step.

Reaction sequence 1:
(1) beta-D-Glucose 6-phosphate => D-Glucono-1,5-lactone 6-phosphate. beta-D-Glucose 6-phosphate + NADP+ <=> D-Glucono-1,5-lactone 6-phosphate + NADPH + H+ (R02736, EC 1.1.1.363, 1.1.1.49). Catalysed by glucose-6-phosphate 1-dehydrogenase: BLIJ_0215. Alternatively: beta-D-Glucose 6-phosphate + NAD+ <=> D-Glucono-1,5-lactone 6-phosphate + NADH + H+ (R10907, EC 1.1.1.363). Catalysed by glucose-6-phosphate 1-dehydrogenase: BLIJ_0215.
(2) D-Glucono-1,5-lactone 6-phosphate => 6-Phospho-D-gluconate. D-Glucono-1,5-lactone 6-phosphate + H2O <=> 6-Phospho-D-gluconate (R02035, EC 3.1.1.31). Catalysed by 6-phosphogluconolactonase: BLIJ_0213.
(3) 6-Phospho-D-gluconate => D-Ribulose 5-phosphate. 6-Phospho-D-gluconate + NADP+ <=> D-Ribulose 5-phosphate + CO2 + NADPH + H+ (R01528, EC 1.1.1.44). Catalysed by 6-phosphogluconate dehydrogenase: BLIJ_0676, BLIJ_0212. Alternatively: 6-Phospho-D-gluconate + NAD+ <=> D-Ribulose 5-phosphate + CO2 + NADH + H+ (R10221, EC 1.1.1.343). Catalysed by 6-phosphogluconate dehydrogenase: BLIJ_0676, BLIJ_0212.
(4) D-Ribulose 5-phosphate <=> D-Xylulose 5-phosphate (R01529, EC 5.1.3.1). Catalysed by ribulose-phosphate 3-epimerase: BLIJ_1412.
(5) From the product of step 3: D-Ribulose 5-phosphate <=> D-Ribose 5-phosphate. D-Ribose 5-phosphate <=> D-Ribulose 5-phosphate (R01056, EC 5.3.1.6). Catalysed by ribose 5-phosphate isomerase A: BLIJ_2266.
(6) D-Ribose 5-phosphate + D-Xylulose 5-phosphate <=> Sedoheptulose 7-phosphate + D-Glyceraldehyde 3-phosphate. Sedoheptulose 7-phosphate + D-Glyceraldehyde 3-phosphate <=> D-Ribose 5-phosphate + D-Xylulose 5-phosphate (R01641, EC 2.2.1.1). Catalysed by transketolase: BLIJ_1120.
(7) Sedoheptulose 7-phosphate + D-Glyceraldehyde 3-phosphate <=> D-Erythrose 4-phosphate + D-Fructose 6-phosphate (R08575, EC 2.2.1.2). Catalysed by transaldolase: BLIJ_1119.
(8) D-Erythrose 4-phosphate + D-Xylulose 5-phosphate <=> D-Fructose 6-phosphate + D-Glyceraldehyde 3-phosphate. D-Fructose 6-phosphate + D-Glyceraldehyde 3-phosphate <=> D-Erythrose 4-phosphate + D-Xylulose 5-phosphate (R01067, EC 2.2.1.1). Catalysed by transketolase: BLIJ_1120.
(9) D-Fructose 6-phosphate <=> alpha-D-Glucose 6-phosphate. alpha-D-Glucose 6-phosphate <=> D-Fructose 6-phosphate (R13199, EC 5.3.1.9). Catalysed by glucose-6-phosphate isomerase: BLIJ_0426.
(10) alpha-D-Glucose 6-phosphate <=> beta-D-Glucose 6-phosphate (R02739, EC 5.3.1.9). Catalysed by glucose-6-phosphate isomerase: BLIJ_0426.

Further reactions:
  D-Fructose 1,6-bisphosphate <=> D-Glyceraldehyde 3-phosphate. D-Fructose 1,6-bisphosphate <=> Glycerone phosphate + D-Glyceraldehyde 3-phosphate (R01068, EC 4.1.2.13). Catalysed by fructose-bisphosphate aldolase, class II: BLIJ_0121.
  D-Ribose 5-phosphate <=> 5-Phospho-alpha-D-ribose 1-diphosphate. ATP + D-Ribose 5-phosphate <=> AMP + 5-Phospho-alpha-D-ribose 1-diphosphate (R01049, EC 2.7.6.1). Catalysed by ribose-phosphate pyrophosphokinase: BLIJ_0239, BLIJ_1787.
  D-Xylulose 5-phosphate => D-Glyceraldehyde 3-phosphate. D-Xylulose 5-phosphate + Orthophosphate <=> Acetyl phosphate + D-Glyceraldehyde 3-phosphate + H2O (R01621, EC 4.1.2.9). Catalysed by xylulose-5-phosphate/fructose-6-phosphate phosphoketolase: BLIJ_1783.
  alpha-D-Glucose 6-phosphate <=> beta-D-Fructose 6-phosphate (R02740, EC 5.3.1.9). Catalysed by glucose-6-phosphate isomerase: BLIJ_0426.
  D-Ribose <=> D-Ribose 5-phosphate. ATP + D-Ribose <=> ADP + D-Ribose 5-phosphate (R01051, EC 2.7.1.15). Catalysed by ribokinase: BLIJ_0645, BLIJ_0980.
  alpha-D-Ribose 1-phosphate <=> D-Ribose 5-phosphate (R01057, EC 5.4.2.2). Catalysed by phosphoglucomutase: BLIJ_2260.
  Deoxyribose <=> 2-Deoxy-D-ribose 5-phosphate. 2-Deoxy-D-ribose 5-phosphate + ADP <=> Deoxyribose + ATP (R02750, EC 2.7.1.15). Catalysed by ribokinase: BLIJ_0645, BLIJ_0980.

This pathway is Pentose phosphate pathway - Bifidobacterium longum subsp. infantis ATCC 15697 (Tokyo).
KEGG pathway blon00030
Class: Metabolism > Carbohydrate metabolism

Modules complete in this genome:
  Pentose phosphate pathway (Pentose phosphate cycle) (M00004)
  PRPP biosynthesis, ribose-5P => PRPP (M00005)
  Pentose phosphate pathway, oxidative phase, glucose-6P => ribulose-5P (M00006)
  Pentose phosphate pathway, non-oxidative phase, fructose-6P => ribose-5P (M00007)
